Porphyrin and chlorophyll metabolism in an organism or community that the file does not name
Subsystem of ModelinRefCondition_mppp9om (SystemsBioinformatics/cbmpy), a genome-scale metabolic model of an organism or community that the file does not name. It holds 19 reactions.
The model file names no subsystems; reactions are grouped by the subsystem or pathway that their identifiers have in BiGG, VMH, KEGG or MetaCyc, so a group may be only a fragment of its pathway.

reaction | equation | compartment | EC | gene rule | PMID
precorrin-6A reductase | H+ + NADPH + Precorrin 6A -> NADP+ + Precorrin 6B | cytosol | 1.3.1.54 | - | -
precorrin-6Y C5,15-methyltransferase (decarboxylating) | 2 S-Adenosyl-L-methionine + Precorrin 6B -> 2 H+ + CO2 + 2 S-Adenosyl-L-homocysteine + Precorrin 8 | cytosol | 2.1.1.132 | - | -
Hydrogenobyrinate  <=> Hydrogenobyrinate a,c diamide | 2 ATP + H2O + 2 L-Glutamine + Reduced ferredoxin + Hydrogenobyrinate -> 2 ADP + H+ + Diphosphate + 2 L-Glutamate + Oxidized ferredoxin + Hydrogenobyrinate a,c diamide | cytosol | - | - | -
chlorophyll a synthase | H+ + Chlorophyllide a + Phytyl diphosphate -> Diphosphate + Chlorophyll a | cytosol | 2.5.1.62 | - | -
precorrin-2 C20-methyltransferase | S-Adenosyl-L-methionine + dihydrosirohydrochlorin -> H+ + S-Adenosyl-L-homocysteine + Precorrin 3 A | cytosol | 2.1.1.130 | - | -
Precorrin 3A + Oxygen <=> Precorrin 3B | H+ + 0.5 O2 + Precorrin 3 A -> Precorrin 3B | cytosol | - | - | -
precorrin-3B C17-methyltransferase | S-Adenosyl-L-methionine + Precorrin 3B -> 3 H+ + S-Adenosyl-L-homocysteine + Precorrin 4 | cytosol | 2.1.1.131 | - | -
precorrin-4 C11-methyltransferase | S-Adenosyl-L-methionine + Precorrin 4 -> H+ + S-Adenosyl-L-homocysteine + Precorrin 5 | cytosol | 2.1.1.133 | - | -
cob(I)yrinic acid a,c-diamide adenosyltransferase | ATP + H+ + Cob(I)yrinate a,c diamide -> Adenosyl cobyrinate diamide + Inorganic triphosphate | cytosol | 2.5.1.17 | - | -
uroporphyrinogen decarboxylase (uroporphyrinogen I) | 4 H+ + Uroporphyrinogen I -> 4 CO2 + Coproporphyrinogen I | cytosol | 4.1.1.37 | - | -
Mg-protoporphyrin IX magnesium-lyase | ATP + H2O + Protoporphyrin + magnesium <-> ADP + 3 H+ + Phosphate + Magnesium protoporphyrin | cytosol | 6.6.1.1 | - | -
S-adenosyl-L-methionine_magnesium-protoporphyrin-IX O-methyltransferase | S-Adenosyl-L-methionine + Magnesium protoporphyrin -> S-Adenosyl-L-homocysteine + Magnesium protoporphyrin monomethyl ester | cytosol | 2.1.1.11 | - | -
magnesium-protoporphyrin-IX 13-monomethyl ester,NADPH_h2o oxidoreductase (hydroxylating) | H2O + NADP+ + Magnesium protoporphyrin monomethyl ester -> H+ + NADPH + 13(1)-Hydroxy-magnesium-protoporphyrin IX 13-monomethyl ester | cytosol | - | - | -
magnesium-protoporphyrin-IX 13-monomethyl ester,NADPH_oxygen oxidoreductase (hydroxylating) | H+ + O2 + NADPH + 13(1)-Hydroxy-magnesium-protoporphyrin IX 13-monomethyl ester -> 2 H2O + NADP+ + 13(1)-Oxo-magnesium-protoporphyrin IX 13-monomethyl ester | cytosol | 1.14.13.81 | - | -
magnesium-protoporphyrin-IX 13-monomethyl ester NADPH_oxygen oxidoreductase (hydroxylating) | H+ + O2 + NADPH + 13(1)-Oxo-magnesium-protoporphyrin IX 13-monomethyl ester -> 2 H2O + NADP+ + Divinylprotochlorophyllide | cytosol | 1.14.13.81 | - | -
divinyl protochlorophyllide a 8-vinyl-reductase | H+ + NADPH + Divinylprotochlorophyllide -> NADP+ + Protochlorophyllide | cytosol | 1.3.1.75 | - | -
magnesium-protoporphyrin-IX 13-monomethyl ester,NADPH | NADP+ + 13(1)-Oxo-magnesium-protoporphyrin IX 13-monomethyl ester -> H+ + NADPH + Divinylprotochlorophyllide | cytosol | - | - | -
magnesium-protoporphyrin-IX 13-monomethyl ester,NADPH | NADP+ + 13(1)-Hydroxy-magnesium-protoporphyrin IX 13-monomethyl ester -> H+ + NADPH + 13(1)-Oxo-magnesium-protoporphyrin IX 13-monomethyl ester | cytosol | - | - | -
magnesium-protoporphyrin-IX 13-monomethyl ester,NADPH_oxygen oxidoreductase (hydroxylating) | H+ + O2 + NADPH + Magnesium protoporphyrin monomethyl ester -> H2O + NADP+ + 13(1)-Hydroxy-magnesium-protoporphyrin IX 13-monomethyl ester | cytosol | 1.14.13.81 | - | -